glucosinolate biosynthesis from tryptophan in Roseicyclus elongatus
Subsystem of Roseibacterium-elongatum (paromita98/RECONSTRUCTION-OF-GENOME-SCALE-METABOLIC-MODEL), a genome-scale metabolic model of Roseicyclus elongatus. It holds 7 reactions and 2 genes.

reaction | equation | compartment | EC | gene rule | PMID
rxn00566_c0: L-Cysteine hydrogen-sulfide-lyase (deaminating; pyruvate-forming) | H2O + L-Cysteine → H+ + Pyruvate + NH3 + H2S | cytosol | 4.4.1.1, 4.2.1.15 | NZ_CP004372_1_2791937_2793049 or NZ_CP004372_1_3194951_3193794 | -
rxn01735_c0: L-Cystine L-Cysteine-lyase (deaminating) | H2O + L-Cystine ⇌ Pyruvate + NH3 + Thiocysteine | cytosol | 4.4.1.1, 4.2.1.15 | NZ_CP004372_1_2791937_2793049 or NZ_CP004372_1_3194951_3193794 | -
rxn00950_c0: Cystathionine L-homocysteine-lyase (deaminating) | H2O + Cystathionine → Pyruvate + NH3 + Homocysteine | cytosol | 4.4.1.13, 4.4.1.6, 4.4.1.8 | - | -
rxn03379_c0: Selenocystathionine L-homocysteine-lyase (deaminating) | H2O + Selenocystathionine → Pyruvate + NH3 + Selenohomocysteine | cytosol | 4.4.1.13, 4.4.1.6, 4.4.1.8 | - | -
rxn06282_c0: S-Alkyl-L-cysteine alkylthiol-lyase (deaminating) | H2O + H+ + S-Alkyl-L-cysteine → Pyruvate + NH3 + Alkyl thiol | cytosol | 4.4.1.13, 4.4.1.6, 4.4.1.8 | - | -
rxn06404_c0: RS-CH2-CH(NH3+)COO- thiol-lyase (deaminating) | H2O + H+ + S-Aryl-L-cysteine → Pyruvate + NH3 + RSH | cytosol | 4.4.1.13, 4.4.1.6, 4.4.1.8 | - | -
rxn15166_c0: L-cystathionine L-homocysteine-lyase (deaminating; pyruvate-forming) | H2O + (2R)-2-azaniumyl-4-{[(2R)-2-azaniumyl-2-carboxylatoethyl]sulfanyl}butanoate → Pyruvate + NH3 + Homocysteine | cytosol | 4.4.1.13, 4.4.1.6, 4.4.1.8 | - | -